Tyrosine metabolism in Escherichia coli 97 0007
Subsystem of AGORA2 Escherichia coli 97 0007, a genome-scale metabolic model of Escherichia coli 97 0007, version 2.01. It holds 7 reactions and 14 genes.

reaction | equation | compartment | EC | gene rule | PMID
34DHOXPEGOX: 3, 4-Dihydroxyphenylethyleneglycol:NAD+ Oxidoreductase | 3,4-Dihydroxymandelaldehyde + H+ + NADH <-> 3,4-Dihydroxyphenylethyleneglycol + NAD+ | cytosol | 1.1.1.1 | BD66_RS00955 or BD66_RS04830 or BD66_RS21185 or BD66_RS04385 or BD66_RS15970 | -
GNSTOR: Gentisate:oxygen 1,2-oxidoreductase (decyclizing) | 2,5-dihydroxybenzoate + O2 <-> H+ + Maleylpyruvate | cytosol | - | BD66_RS11725 or WP_000131688.1 | -
MPTI: 3-Maleylpyruvate cis-trans-isomerase | Maleylpyruvate <-> 3-Fumarylpyruvate | cytosol | - | WP_000861334.1 | -
PPND: prephenate dehydrogenase | NAD+ + Prephenate -> 3-(4-hydroxyphenyl)pyruvate + CO2 + NADH | cytosol | 1.3.1.12 | BD66_RS09460 | -
34HPPORdc: 4-Hydroxyphenylpyruvate:oxygen oxidoreductase (decarboxylating) | 2 3-(4-hydroxyphenyl)pyruvate + O2 -> 2 4-hydroxyphenylacetate + 2 CO2 | cytosol | - | WP_000815358.1 | -
TYRTA: Tyrosine Transaminase | 2-Oxoglutarate + L-tyrosine <-> 3-(4-hydroxyphenyl)pyruvate + L-glutamate | cytosol | 2.6.1.1, 2.6.1.5, 2.6.1.57, 2.6.1.9 | BD66_RS18265 or BD66_RS01975 or ((BD66_RS17295 or WP_000108963.1) and unknown gene) | -
PPND2: PrephenateNADP+ oxidoreductase(decarboxylating) | NADP+ + Prephenate -> 3-(4-hydroxyphenyl)pyruvate + CO2 + NADPH | cytosol | 1.3.1.13 | BD66_RS09460 | -

Genes: BD66_RS00955, BD66_RS04830, BD66_RS21185, BD66_RS04385, BD66_RS15970, WP_000815358.1, BD66_RS11725, WP_000131688.1, WP_000861334.1, BD66_RS09460, BD66_RS18265, BD66_RS01975, BD66_RS17295, WP_000108963.1